# Degradation of aromatic compounds - Leptothrix cholodnii
KEGG pathway lch01220
Organism: Leptothrix cholodnii (Prokaryotes > Bacteria > Betaproteobacteria > Leptothrix)
Projected from a reference pathway through KEGG orthologs, so not all of it need apply to this organism.
Class: Pathway map

[Catechol meta-cleavage, catechol => acetyl-CoA / 4-methylcatechol => propanoyl-CoA (module M00569, complete in this genome)]
(1) Catechol => 2-Hydroxymuconate semialdehyde. Catechol + Oxygen <=> 2-Hydroxymuconate semialdehyde (R00816, EC 1.13.11.2). Catalysed by catechol 2,3-dioxygenase: Lcho_3356.
(2) 2-Hydroxymuconate semialdehyde => 2-Hydroxymuconate. 2-Hydroxymuconate semialdehyde + NAD+ + H2O <=> 2-Hydroxymuconate + NADH + H+ (R02762, EC 1.2.1.85). Catalysed by aminomuconate-semialdehyde/2-hydroxymuconate-6-semialdehyde dehydrogenase: Lcho_3354.
(3) 2-Hydroxymuconate <=> gamma-Oxalocrotonate (R03966, EC 5.3.2.6). Catalysed by 4-oxalocrotonate tautomerase: Lcho_0829, Lcho_3339.
(4) gamma-Oxalocrotonate => 2-Hydroxy-2,4-pentadienoate. gamma-Oxalocrotonate <=> 2-Hydroxy-2,4-pentadienoate + CO2 (R02602, EC 4.1.1.77). Catalysed by 2-oxo-3-hexenedioate decarboxylase: Lcho_3342.
  Alternative to steps 2-4: 2-Hydroxymuconate semialdehyde => 2-Hydroxy-2,4-pentadienoate. 2-Hydroxy-2,4-pentadienoate + Formate <=> 2-Hydroxymuconate semialdehyde + H2O (R02604, EC 3.7.1.9). Catalysed by 2-hydroxymuconate-semialdehyde hydrolase: Lcho_3344.
(5) 2-Hydroxy-2,4-pentadienoate => 4-Hydroxy-2-oxopentanoate. 2-Hydroxy-2,4-pentadienoate + H2O <=> 4-Hydroxy-2-oxopentanoate (R02601, EC 4.2.1.80). Catalysed by 2-oxopent-4-enoate/cis-2-oxohex-4-enoate hydratase: Lcho_3343.
(6) 4-Hydroxy-2-oxopentanoate => Pyruvate + Acetaldehyde. Acetaldehyde + Pyruvate <=> 4-Hydroxy-2-oxopentanoate (R00750, EC 4.1.3.39). Catalysed by 4-hydroxy-2-oxovalerate/4-hydroxy-2-oxohexanoate aldolase: Lcho_3340.
(7) Acetaldehyde => Acetyl-CoA. Acetaldehyde + CoA + NAD+ <=> Acetyl-CoA + NADH + H+ (R00228, EC 1.2.1.10). Catalysed by acetaldehyde/propanal dehydrogenase: Lcho_3341.
(8) New starting compound: 4-Methylcatechol => 2-Hydroxy-5-methyl-cis,cis-muconic semialdehyde. 4-Methylcatechol + Oxygen <=> 2-Hydroxy-5-methyl-cis,cis-muconic semialdehyde (R05295, EC 1.13.11.2). Catalysed by catechol 2,3-dioxygenase: Lcho_3356.
(9) 2-Hydroxy-5-methyl-cis,cis-muconic semialdehyde => 2-Hydroxy-5-methyl-cis,cis-muconate. 2-Hydroxy-5-methyl-cis,cis-muconic semialdehyde + NAD+ + H2O <=> 2-Hydroxy-5-methyl-cis,cis-muconate + NADH + H+ (R05353, EC 1.2.1.85). Catalysed by aminomuconate-semialdehyde/2-hydroxymuconate-6-semialdehyde dehydrogenase: Lcho_3354.
(10) 2-Hydroxy-5-methyl-cis,cis-muconate <=> 2-Oxo-5-methyl-cis-muconate (R05389, EC 5.3.2.6). Catalysed by 4-oxalocrotonate tautomerase: Lcho_0829, Lcho_3339.
(11) 2-Oxo-5-methyl-cis-muconate => 2-Hydroxy-cis-hex-2,4-dienoate. 2-Oxo-5-methyl-cis-muconate <=> 2-Hydroxy-cis-hex-2,4-dienoate + CO2 (R05374, EC 4.1.1.77). Catalysed by 2-oxo-3-hexenedioate decarboxylase: Lcho_3342.
  Alternative to steps 9-11: 2-Hydroxy-5-methyl-cis,cis-muconic semialdehyde => 2-Hydroxy-cis-hex-2,4-dienoate. 2-Hydroxy-5-methyl-cis,cis-muconic semialdehyde + H2O <=> Formate + 2-Hydroxy-cis-hex-2,4-dienoate (R05865, EC 3.7.1.9). Catalysed by 2-hydroxymuconate-semialdehyde hydrolase: Lcho_3344.
(12) 2-Hydroxy-cis-hex-2,4-dienoate => 4-Hydroxy-2-oxohexanoic acid. 2-Hydroxy-cis-hex-2,4-dienoate + H2O <=> 4-Hydroxy-2-oxohexanoic acid (R05864, EC 4.2.1.132). Catalysed by 2-oxopent-4-enoate/cis-2-oxohex-4-enoate hydratase: Lcho_3343.
(13) 4-Hydroxy-2-oxohexanoic acid => Pyruvate + Propanal. Propanal + Pyruvate <=> 4-Hydroxy-2-oxohexanoic acid (R05298, EC 4.1.3.43). Catalysed by 4-hydroxy-2-oxovalerate/4-hydroxy-2-oxohexanoate aldolase: Lcho_3340.
(14) Propanal => Propanoyl-CoA. Propanal + NAD+ + CoA <=> Propanoyl-CoA + NADH + H+ (R09097, EC 1.2.1.87). Catalysed by acetaldehyde/propanal dehydrogenase: Lcho_3341.

[Benzoate degradation, cyclohexanecarboxylic acid =>pimeloyl-CoA (module M00540, complete in this genome)]
(1) Cyclohexane-1-carboxylate => Cyclohexane-1-carbonyl-CoA. Cyclohexane-1-carboxylate + CoA + ATP <=> Cyclohexane-1-carbonyl-CoA + AMP + Diphosphate (R05620, EC 6.2.1.-). Catalysed by cyclohexanecarboxylate-CoA ligase: Lcho_1188.
(2) Cyclohexane-1-carbonyl-CoA => Cyclohex-1-ene-1-carbonyl-CoA. Cyclohexane-1-carbonyl-CoA + Acceptor <=> Cyclohex-1-ene-1-carbonyl-CoA + Reduced acceptor (R05619, EC 1.3.-.-). Catalysed by cyclohexanecarboxyl-CoA dehydrogenase: Lcho_1187.
(3) Cyclohex-1-ene-1-carbonyl-CoA => 2-Hydroxycyclohexane-1-carbonyl-CoA. Cyclohex-1-ene-1-carbonyl-CoA + H2O <=> 2-Hydroxycyclohexane-1-carbonyl-CoA (R05600, EC 4.2.1.-). Catalysed by cyclohex-1-ene-1-carboxyl-CoA hydratase: Lcho_1190.
(4) 2-Hydroxycyclohexane-1-carbonyl-CoA => 2-Oxocyclohexane-1-carbonyl-CoA. 2-Hydroxycyclohexane-1-carbonyl-CoA + NAD+ <=> 2-Oxocyclohexane-1-carbonyl-CoA + NADH + H+ (R05582, EC 1.1.1.-). Catalysed by 2-hydroxycyclohexanecarboxyl-CoA dehydrogenase: Lcho_1185.
(5) 2-Oxocyclohexane-1-carbonyl-CoA => Pimeloyl-CoA. 2-Oxocyclohexane-1-carbonyl-CoA + H2O <=> Pimeloyl-CoA (R05592, EC 3.1.2.-). Catalysed by 2-ketocyclohexanecarboxyl-CoA hydrolase: Lcho_1186.

[Benzene degradation, benzene => catechol (module M00548, complete in this genome)]
(1) Benzene => Phenol. Benzene + Oxygen + NADH + H+ <=> Phenol + NAD+ + H2O (R10042, EC 1.14.13.244). Catalysed by phenol/toluene 2-monooxygenase (NADH) P3/A3: Lcho_3360; phenol/toluene 2-monooxygenase (NADH) P1/A1: Lcho_3362; phenol/toluene 2-monooxygenase (NADH) P2/A2: Lcho_3361; phenol/toluene 2-monooxygenase (NADH) P4/A4: Lcho_3359; phenol/toluene 2-monooxygenase (NADH) P5/A5: Lcho_3358; phenol/toluene 2-monooxygenase (NADH) P0/A0: Lcho_3363.
(2) Phenol => Catechol. Phenol + Oxygen + NADH + H+ <=> Catechol + NAD+ + H2O (R10043, EC 1.14.13.244). Catalysed by phenol/toluene 2-monooxygenase (NADH) P3/A3: Lcho_3360; phenol/toluene 2-monooxygenase (NADH) P1/A1: Lcho_3362; phenol/toluene 2-monooxygenase (NADH) P2/A2: Lcho_3361; phenol/toluene 2-monooxygenase (NADH) P4/A4: Lcho_3359; phenol/toluene 2-monooxygenase (NADH) P5/A5: Lcho_3358; phenol/toluene 2-monooxygenase (NADH) P0/A0: Lcho_3363.

[Further reactions]
  trans-Cinnamate => cis-3-(3-Carboxyethenyl)-3,5-cyclohexadiene-1,2-diol. trans-Cinnamate + Oxygen + NADH + H+ <=> cis-3-(3-Carboxyethenyl)-3,5-cyclohexadiene-1,2-diol + NAD+ (R06783, EC 1.14.12.19). Catalysed by 3-phenylpropionate/trans-cinnamate dioxygenase ferredoxin reductase component: Lcho_3288; 3-phenylpropionate/trans-cinnamate dioxygenase ferredoxin component: Lcho_2166, Lcho_3303.
  trans-3-Hydroxycinnamate => trans-2,3-Dihydroxycinnamate. trans-3-Hydroxycinnamate + Oxygen + NADH + H+ <=> trans-2,3-Dihydroxycinnamate + H2O + NAD+ (R06787, EC 1.14.13.127). Catalysed by 3-(3-hydroxy-phenyl)propionate hydroxylase: Lcho_4300.
  Naphthalene => cis-1,2-Dihydronaphthalene-1,2-diol. Naphthalene + Oxygen + NADH + H+ <=> cis-1,2-Dihydronaphthalene-1,2-diol + NAD+ (R02968, EC 1.14.12.12). Catalysed by naphthalene 1,2-dioxygenase ferredoxin component: Lcho_0795; naphthalene 1,2-dioxygenase ferredoxin reductase component: Lcho_0800.
  2-Hydroxy-5-carboxymethylmuconate semialdehyde => 5-Carboxymethyl-2-hydroxymuconate. 2-Hydroxy-5-carboxymethylmuconate semialdehyde + NAD+ + H2O <=> 5-Carboxymethyl-2-hydroxymuconate + NADH + H+ (R04418, EC 1.1.1.312). Catalysed by 2-hydroxy-4-carboxymuconate semialdehyde hemiacetal dehydrogenase: Lcho_3638.
  3,4-Dihydroxybenzoate => 3-Carboxy-cis,cis-muconate. 3,4-Dihydroxybenzoate + Oxygen <=> 3-Carboxy-cis,cis-muconate (R01631, EC 1.13.11.3). Catalysed by protocatechuate 3,4-dioxygenase, beta subunit: Lcho_0120.
  3-Carboxy-cis,cis-muconate => 2-Carboxy-2,5-dihydro-5-oxofuran-2-acetate. 2-Carboxy-2,5-dihydro-5-oxofuran-2-acetate <=> 3-Carboxy-cis,cis-muconate (R03307, EC 5.5.1.2). Catalysed by 3-carboxy-cis,cis-muconate cycloisomerase: Lcho_2418.
  2-Carboxy-2,5-dihydro-5-oxofuran-2-acetate => 2-Oxo-2,3-dihydrofuran-5-acetate. 2-Carboxy-2,5-dihydro-5-oxofuran-2-acetate <=> 2-Oxo-2,3-dihydrofuran-5-acetate + CO2 (R03470, EC 4.1.1.44). Catalysed by 4-carboxymuconolactone decarboxylase: Lcho_4188.
  4-Hydroxybenzoate => 3,4-Dihydroxybenzoate. 4-Hydroxybenzoate + Oxygen + NADPH + H+ <=> 3,4-Dihydroxybenzoate + NADP+ + H2O (R01298, EC 1.14.13.2). Catalysed by p-hydroxybenzoate 3-monooxygenase: Lcho_0441.
  2,3-Dihydroxytoluene => 2-Hydroxy-6-keto-2,4-heptadienoate. 2,3-Dihydroxytoluene + Oxygen <=> 2-Hydroxy-6-keto-2,4-heptadienoate (R04089, EC 1.13.11.2). Catalysed by catechol 2,3-dioxygenase: Lcho_3356.
  Toluene => o-Cresol. Toluene + Oxygen + NADH + H+ <=> o-Cresol + NAD+ + H2O (R03560, EC 1.14.13.243). Catalysed by phenol/toluene 2-monooxygenase (NADH) P3/A3: Lcho_3360; phenol/toluene 2-monooxygenase (NADH) P1/A1: Lcho_3362; phenol/toluene 2-monooxygenase (NADH) P2/A2: Lcho_3361; phenol/toluene 2-monooxygenase (NADH) P4/A4: Lcho_3359; phenol/toluene 2-monooxygenase (NADH) P5/A5: Lcho_3358; phenol/toluene 2-monooxygenase (NADH) P0/A0: Lcho_3363.
  o-Cresol => 2,3-Dihydroxytoluene. o-Cresol + Oxygen + NADH + H+ <=> 2,3-Dihydroxytoluene + NAD+ + H2O (R03608, EC 1.14.13.243). Catalysed by phenol/toluene 2-monooxygenase (NADH) P3/A3: Lcho_3360; phenol/toluene 2-monooxygenase (NADH) P1/A1: Lcho_3362; phenol/toluene 2-monooxygenase (NADH) P2/A2: Lcho_3361; phenol/toluene 2-monooxygenase (NADH) P4/A4: Lcho_3359; phenol/toluene 2-monooxygenase (NADH) P5/A5: Lcho_3358; phenol/toluene 2-monooxygenase (NADH) P0/A0: Lcho_3363.
  2-Hydroxy-5-carboxymethylmuconate semialdehyde => 5-Carboxymethyl-2-hydroxymuconate. 2-Hydroxy-5-carboxymethylmuconate semialdehyde + NADP+ + H2O <=> 5-Carboxymethyl-2-hydroxymuconate + NADPH + H+ (R04419, EC 1.1.1.312). Catalysed by 2-hydroxy-4-carboxymuconate semialdehyde hemiacetal dehydrogenase: Lcho_3638.
  Phenol => 4-Hydroxybenzoate. 4-Hydroxybenzoate <=> Phenol + CO2 (R01238, EC 4.1.1.61). Catalysed by flavin prenyltransferase: Lcho_0576.
  epsilon-Caprolactone => 6-Hydroxyhexanoic acid. epsilon-Caprolactone + H2O <=> 6-Hydroxyhexanoic acid (R03751, EC 3.1.1.17). Catalysed by gluconolactonase: Lcho_0714, Lcho_1111.
  3-Vinylcatechol => 2-Hydroxy-6-oxoocta-2,4,7-trienoate. 3-Vinylcatechol + Oxygen <=> 2-Hydroxy-6-oxoocta-2,4,7-trienoate (R05404, EC 1.13.11.2). Catalysed by catechol 2,3-dioxygenase: Lcho_3356.
  2-Hydroxy-6-oxoocta-2,4,7-trienoate => Acrylic acid + 2-Hydroxy-2,4-pentadienoate. 2-Hydroxy-6-oxoocta-2,4,7-trienoate + H2O <=> 2-Hydroxy-2,4-pentadienoate + Acrylic acid (R05362, EC 3.7.1.9). Catalysed by 2-hydroxymuconate-semialdehyde hydrolase: Lcho_3344.
  2-Chloromaleylacetate => 2-Maleylacetate. 2-Chloromaleylacetate + NADH <=> 2-Maleylacetate + NAD+ + Cl- (R05355, EC 1.3.1.32). Catalysed by maleylacetate reductase: Lcho_0837.
  3-(3-Hydroxyphenyl)propanoic acid => 3-(2,3-Dihydroxyphenyl)propanoate. 3-(3-Hydroxyphenyl)propanoic acid + Oxygen + NADH + H+ <=> 3-(2,3-Dihydroxyphenyl)propanoate + H2O + NAD+ (R06786, EC 1.14.13.127). Catalysed by 3-(3-hydroxy-phenyl)propionate hydroxylase: Lcho_4300.
  Phenylpropanoate => cis-3-(Carboxy-ethyl)-3,5-cyclo-hexadiene-1,2-diol. Phenylpropanoate + Oxygen + NADH + H+ <=> cis-3-(Carboxy-ethyl)-3,5-cyclo-hexadiene-1,2-diol + NAD+ (R06782, EC 1.14.12.19). Catalysed by 3-phenylpropionate/trans-cinnamate dioxygenase ferredoxin reductase component: Lcho_3288; 3-phenylpropionate/trans-cinnamate dioxygenase ferredoxin component: Lcho_2166, Lcho_3303.
  1-Methylnaphthalene => cis-1,2-Dihydroxy-1,2-dihydro-8-methylnaphthalene. 1-Methylnaphthalene + Oxygen + NADH + H+ <=> cis-1,2-Dihydroxy-1,2-dihydro-8-methylnaphthalene + NAD+ (R06909, EC 1.14.12.12). Catalysed by naphthalene 1,2-dioxygenase ferredoxin component: Lcho_0795; naphthalene 1,2-dioxygenase ferredoxin reductase component: Lcho_0800.
  1-Hydroxymethylnaphthalene => 1-Naphthaldehyde. 1-Hydroxymethylnaphthalene + NAD+ <=> 1-Naphthaldehyde + NADH + H+ (R06917, EC 1.1.1.1). Catalysed by S-(hydroxymethyl)glutathione dehydrogenase / alcohol dehydrogenase: Lcho_3255.
  (2-Naphthyl)methanol => 2-Naphthaldehyde. (2-Naphthyl)methanol + NAD+ <=> 2-Naphthaldehyde + NADH + H+ (R06927, EC 1.1.1.1). Catalysed by S-(hydroxymethyl)glutathione dehydrogenase / alcohol dehydrogenase: Lcho_3255.
  Nitrobenzene => Catechol. Nitrobenzene + Oxygen + NADH + H+ <=> Catechol + Nitrite + NAD+ (R07706, EC 1.14.12.23). Catalysed by naphthalene 1,2-dioxygenase ferredoxin component: Lcho_0795; naphthalene 1,2-dioxygenase ferredoxin reductase component: Lcho_0800.
  2-Bromomaleylacetate => 2-Maleylacetate. 2-Bromomaleylacetate + NADH + H+ <=> 2-Maleylacetate + NAD+ + Bromide (R07781, EC 1.3.1.32). Catalysed by maleylacetate reductase: Lcho_0837.
  2,4-Dinitrotoluene => 4-Methyl-5-nitrocatechol. 2,4-Dinitrotoluene + NADH + Oxygen + H+ <=> 4-Methyl-5-nitrocatechol + NAD+ + Nitrite (R09233, EC 1.14.12.24). Catalysed by naphthalene 1,2-dioxygenase ferredoxin component: Lcho_0795; naphthalene 1,2-dioxygenase ferredoxin reductase component: Lcho_0800.

[Modules complete in this genome]
  Benzoate degradation, cyclohexanecarboxylic acid =>pimeloyl-CoA (M00540)
  Benzene degradation, benzene => catechol (M00548)
  Catechol meta-cleavage, catechol => acetyl-CoA / 4-methylcatechol => propanoyl-CoA (M00569)
